AGORA2 Escherichia coli O104 H4 str 11 03943: Zeatin biosynthesis
Organism: Escherichia coli O104 H4 str 11 03943
3 reactions and 4 genes.

- ATP + Dimethylallyl diphosphate + H+ <=> Isopentenyladenosine-5-triphosphate + Diphosphate in the cytosol. 2-Isopentenyl-diphosphate:ATP delta2-isopentenyltransferase, encoded by WP_000259029.1 or BAE63_RS04335 or WP_000764731.1.
- O-Acetyl-L-serine + trans-Zeatin <=> Acetate + H+ + Lupinate in the cytosol. O-Acetyl-L-serine acetate-lyase (adding N6-substituted adenine), encoded by WP_001082240.1.
- ADP + Dimethylallyl diphosphate + H+ <=> Isopnetenyladenosine-5-diphosphate + Diphosphate in the cytosol. 2-Isopentenyl-diphosphate:ADP delta2-isopentenyltransferase, encoded by WP_000764731.1 or WP_000259029.1 or BAE63_RS04335.

Genes: WP_000259029.1, BAE63_RS04335, WP_000764731.1, WP_001082240.1